Organism: Thermus thermophilus (strain ATCC 27634 / DSM 579 / HB8)
Category: Metabolite Pathway / Metabolic
Propagated by homology from SMP0641504

## Description
Phospholipids are membrane components in E. coli. The major phospholipids of E. coli are phosphatidylethanolamine, phosphatidylglycerol, and cardiolipin. All phospholipids contain sn-glycerol-3-phosphate esterified with fatty acids at the sn-1 and sn-2 positions. The reaction starts from a glycerone phosphate (dihydroxyacetone phosphate) produced in glycolysis. The glycerone phosphate is transformed into an sn-glycerol 3-phosphate (glycerol 3 phosphate) by NADPH-driven glycerol-3-phosphate dehydrogenase. sn-Glycerol 3-phosphate is transformed to a 1-acyl-sn-glycerol 3-phosphate (lysophosphatidic acid). This can be achieved by an sn-glycerol-3-phosphate acyltransferase that interacts either with a long-chain acyl-CoA or with an acyl-[acp]. The 1-acyl-sn-glycerol 3-phosphate is transformed into a 1,2-diacyl-sn-glycerol 3-phosphate (phosphatidic acid) through a 1-acylglycerol-3-phosphate O-acyltransferase. This compound is then converted into a CPD-diacylglycerol through a CTP phosphatidate cytididyltransferase. CPD-diacylglycerol can be transformed either into an L-1-phosphatidylserine or an L-1-phosphatidylglycerol-phosphate through a phosphatidylserine synthase or a phosphatidylglycerophosphate synthase, respectively. The L-1-phosphatidylserine transforms into L-1-phosphatidylethanolamine through a phosphatidylserine decarboxylase. On the other hand, L-1-phosphatidylglycerol-phosphate gets transformed into an L-1-phosphatidyl-glycerol through a phosphatidylglycerophosphatase. These 2 products combine to produce a cardiolipin and an ethanolamine. The L-1 phosphatidyl-glycerol can also interact with cardiolipin synthase resulting in a glycerol and a cardiolipin.

Pathway: Cardiolipin Biosynthesis CL(17:0cycw7/10:0(3-OH)/17:0cycw7/10:0(3-OH)) (SMP0676524)